ATPase in Yarrowia lipolytica CLIB122
Subsystem of blankName (JBiaggi/GECKO), a genome-scale metabolic model of Yarrowia lipolytica CLIB122. It holds 4 reactions and 14 genes.

- H+_p+1 [cytoplasm] + ATP [cytoplasm] + H2O [cytoplasm] + 0.00275299 prot_Q6C0I1 [cytoplasm] + 0.00659065 prot_Q6C1H5 [cytoplasm] + 0.00423137 prot_Q6C1K0 [cytoplasm] + 0.00273869 prot_Q6C3X5 [cytoplasm] + 0.00949933 prot_Q6C4E9 [cytoplasm] + 0.00230223 prot_Q6C5Q2 [cytoplasm] + 0.0154741 prot_Q6C6F6 [cytoplasm] + 0.00819927 prot_Q6C6K9 [cytoplasm] + 0.00480772 prot_Q6CAR5 [cytoplasm] + 0.00716617 prot_Q6CH91 [cytoplasm] + 0.0112018 prot_Q6CHD8 [cytoplasm] + 0.0021186 prot_W0TYM5 [cytoplasm] -> ADP [cytoplasm] + 2 H+_p+1 [Golgi] + phosphate [cytoplasm]. V-ATPase, Golgi, encoded by YALI0A11143g and YALI0E11355g and YALI0D00583g and YALI0E08617g and YALI0A09900g and YALI0F15631g and YALI0E16192g and YALI0F24475g and YALI0F16181g and YALI0E31471g and YALI0E27346g and YALI0E09933g.
- H+_p+1 [cytoplasm] + ATP [cytoplasm] + H2O [cytoplasm] + 0.0151583 prot_Q6BZT1 [cytoplasm] + 0.0033691 prot_Q6C2A7 [cytoplasm] -> ADP [cytoplasm] + 2 H+_p+1 [Golgi] + phosphate [cytoplasm]. V-ATPase, Golgi, encoded by YALI0F31119g and YALI0F09405g.
- H+_p+1 [cytoplasm] + ATP [cytoplasm] + H2O [cytoplasm] + 0.00275299 prot_Q6C0I1 [cytoplasm] + 0.00659065 prot_Q6C1H5 [cytoplasm] + 0.00423137 prot_Q6C1K0 [cytoplasm] + 0.00273869 prot_Q6C3X5 [cytoplasm] + 0.00949933 prot_Q6C4E9 [cytoplasm] + 0.00230223 prot_Q6C5Q2 [cytoplasm] + 0.0154741 prot_Q6C6F6 [cytoplasm] + 0.00819927 prot_Q6C6K9 [cytoplasm] + 0.00480772 prot_Q6CAR5 [cytoplasm] + 0.00716617 prot_Q6CH91 [cytoplasm] + 0.0112018 prot_Q6CHD8 [cytoplasm] + 0.0021186 prot_W0TYM5 [cytoplasm] -> 2 H+_p+1 [vacuole] + ADP [cytoplasm] + phosphate [cytoplasm]. V-ATPase, vacuole, encoded by YALI0A11143g and YALI0E11355g and YALI0D00583g and YALI0E08617g and YALI0A09900g and YALI0F15631g and YALI0E16192g and YALI0F24475g and YALI0F16181g and YALI0E31471g and YALI0E27346g and YALI0E09933g. Closed in the default model.
- H+_p+1 [cytoplasm] + ATP [cytoplasm] + H2O [cytoplasm] + 0.0151583 prot_Q6BZT1 [cytoplasm] + 0.0033691 prot_Q6C2A7 [cytoplasm] -> 2 H+_p+1 [vacuole] + ADP [cytoplasm] + phosphate [cytoplasm]. V-ATPase, vacuole, encoded by YALI0F31119g and YALI0F09405g. Closed in the default model.